Methane metabolism in Hyperthermus butylicus (strain DSM 5456 / JCM 9403)
Subsystem of Path2Models BMID000000140823, a genome-scale metabolic model of Hyperthermus butylicus (strain DSM 5456 / JCM 9403). It holds 23 reactions and 40 genes.
The model assigns no subsystems; reactions are grouped by the KEGG pathway of their KEGG reaction, so a group may be only a fragment of its pathway. Arrows are two-way because the pipeline did not curate directions.

reaction | equation | compartment | EC | gene rule | PMID
D-fructose-1,6-bisphosphate D-glyceraldehyde-3-phosphate-lyase (glycerone-phosphate-forming) | D-fructofuranose 1,6-bisphosphate(4-) ⇌ D-glyceraldehyde 3-phosphate + glycerone phosphate | intracellular | 4.1.2.13 | fbp | -
D-Fructose-1,6-bisphosphate 1-phosphohydrolase | H2O + D-fructofuranose 1,6-bisphosphate(4-) ⇌ beta-D-fructofuranose 6-phosphate(2-) + phosphate | intracellular | 3.1.3.11 | fbp | -
D-arabino-hex-3-ulose-6-phosphate isomerase | beta-D-fructofuranose 6-phosphate(2-) ⇌ D-arabino-hex-3-ulose 6-phosphate(2-) | intracellular | 5.3.1.27 | hxlB | -
D-arabino-hex-3-ulose-6-phosphate formaldehyde-lyase (D-ribulose-5-phosphate-forming) | D-ribulose 5-phosphate(2-) + formaldehyde ⇌ D-arabino-hex-3-ulose 6-phosphate(2-) | intracellular | 4.1.2.-, 4.1.2.43 | HBUT_RS00660 or MetaCyc_GC56_129_MONOMER | -
ATP:D-fructose-6-phosphate 1-phosphotransferase | H(+) + D-fructofuranose 1,6-bisphosphate(4-) + ADP ⇌ ATP + beta-D-fructofuranose 6-phosphate(2-) | intracellular | 2.7.1.11 | fbp | -
O-phospho-L-serine phosphohydrolase | H2O + O-phospho-L-serine ⇌ L-serine + phosphate | intracellular | 3.1.3.2, 3.1.3.26, 3.1.3.3, 3.1.3.8 | HBUT_RS02040 or MetaCyc_GC56_391_MONOMER | -
5,10-Methylenetetrahydrofolate:glycine hydroxymethyltransferase | (6R)-5,10-methylenetetrahydrofolate + H2O + glycine ⇌ L-serine + (6S)-5,6,7,8-tetrahydrofolate | intracellular | 2.1.2.1 | glyA or gcvT or MetaCyc_GC56_1252_MONOMER | -
5,10-methylenetetrahydromethanopterin:glycine hydroxymethyltransferase | H2O + glycine + 5,10-methylenetetrahydromethanopterin(3-) ⇌ L-serine + 5,6,7,8-tetrahydromethanopterin(3-) | intracellular | 2.1.2.-, 2.1.2.1 | glyA | -
L-Serine:glyoxylate aminotransferase | L-serine + glyoxylate ⇌ glycine + 3-hydroxypyruvate | intracellular | 2.6.1.45 | glyA | -
D-Glycerate:NAD+ 2-oxidoreductase | H(+) + NADH(2-) + 3-hydroxypyruvate ⇌ D-glycerate + NAD(+) | intracellular | 1.1.1.26, 1.1.1.29, 1.1.1.79, 1.1.1.81 | gyaR | -
ATP:(R)-glycerate 2-phosphotransferase | H(+) + 2-phospho-D-glycerate + ADP ⇌ D-glycerate + ATP | intracellular | 2.7.1.165, 2.7.1.31 | HBUT_RS01205 or MetaCyc_GC56_230_MONOMER | -
(R)-2-hydroxyacid:NAD+ oxidoreductase | H(+) + NADH(2-) + 3-sulfonatopyruvate(2-) ⇌ (R)-3-sulfolactate + NAD(+) | intracellular | 1.1.1.-, 1.1.1.272, 1.1.1.337 | HBUT_RS01645 | -
Formate:NAD+ oxidoreductase | formate + NAD(+) ⇌ NADH(2-) + CO(2) | intracellular | 1.2.1.2 | HBUT_RS05490 or HBUT_RS05495 or HBUT_RS08970 | -
pyruvate:ferredoxin 2-oxidoreductase (CoA-acetylating) | H(+) + CO(2) + reduced ferredoxin + acetyl-CoA(4-) ⇌ CoA + oxidized ferredoxin + pyruvate | intracellular | 1.2.7.-, 1.2.7.1 | HBUT_RS03465 or HBUT_RS03470 or HBUT_RS03475 or porB or porB or HBUT_RS03820 or HBUT_RS03825 or HBUT_RS03830 or HBUT_RS05545 or MetaCyc_GC56_667_MONOMER or MetaCyc_GC56_732_MONOMER or MetaCyc_GC56_668_MONOMER or MetaCyc_GC56_669_MONOMER or MetaCyc_GC56_670_MONOMER | -
ATP:pyruvate,water phosphotransferase | H2O + pyruvate + ATP ⇌ 2 H(+) + AMP + phosphoenolpyruvate + phosphate | intracellular | 2.7.9.2 | pyk | -
2-phospho-D-glycerate hydro-lyase (phosphoenolpyruvate-forming) | H2O + phosphoenolpyruvate ⇌ 2-phospho-D-glycerate | intracellular | 4.2.1.11 | eno or MetaCyc_GC56_911_MONOMER | -
2-Phospho-D-glycerate 2,3-phosphomutase | 3-phospho-D-glycerate ⇌ 2-phospho-D-glycerate | intracellular | 5.4.2.1, 5.4.2.4 | HBUT_RS06240 or MetaCyc_GC56_1197_MONOMER | -
phosphate:oxaloacetate carboxy-lyase (adding phosphate;phosphoenolpyruvate-forming) | H(+) + oxaloacetate + phosphate ⇌ CO(2) + H2O + phosphoenolpyruvate | intracellular | 4.1.1.31 | HBUT_RS07550 | -
formate:NADP+ oxidoreductase | formate + NADP(+) ⇌ CO(2) + NADPH | intracellular | 1.2.1.2, 1.2.1.43 | HBUT_RS05490 or HBUT_RS05495 or HBUT_RS08970 | -
(S)-malate:NAD+ oxidoreductase | H(+) + NADH(2-) + oxaloacetate ⇌ NAD(+) + (S)-malate | intracellular | 1.1.1.299, 1.1.1.37, 1.1.1.38 | MetaCyc_GC56_312_MONOMER | -
3-Phospho-D-glycerate:NAD+ 2-oxidoreductase | H(+) + NADH(2-) + 3-phospho-hydroxypyruvate ⇌ 3-phospho-D-glycerate + NAD(+) | intracellular | 1.1.1.95 | MetaCyc_GC56_860_MONOMER | -
Acetate:CoA ligase (AMP-forming) | diphosphate(3-) + AMP + acetyl-CoA(4-) ⇌ CoA + acetate + ATP | intracellular | 6.2.1.1 | HBUT_RS00785 or HBUT_RS06985 or HBUT_RS06990 | -
3-Phosphoserine:2-oxoglutarate aminotransferase | 2-oxoglutarate + O-phospho-L-serine ⇌ 3-phospho-hydroxypyruvate + L-glutamate | intracellular | 2.6.1.52 | - | -

Genes: fbp, eno, MetaCyc_GC56_911_MONOMER, HBUT_RS06240, MetaCyc_GC56_1197_MONOMER, HBUT_RS03465, HBUT_RS03470, HBUT_RS03475, porB, HBUT_RS03820, HBUT_RS03825, HBUT_RS03830, HBUT_RS05545, MetaCyc_GC56_667_MONOMER, MetaCyc_GC56_732_MONOMER, MetaCyc_GC56_668_MONOMER, MetaCyc_GC56_669_MONOMER, MetaCyc_GC56_670_MONOMER, HBUT_RS01205, MetaCyc_GC56_230_MONOMER, HBUT_RS00660, MetaCyc_GC56_129_MONOMER, hxlB, HBUT_RS02040, MetaCyc_GC56_391_MONOMER, glyA, gcvT, MetaCyc_GC56_1252_MONOMER, HBUT_RS01645, HBUT_RS05490, HBUT_RS05495, HBUT_RS08970, gyaR, HBUT_RS07550, pyk, HBUT_RS00785, HBUT_RS06985, HBUT_RS06990, MetaCyc_GC56_312_MONOMER, MetaCyc_GC56_860_MONOMER